AGORA2 Acinetobacter calcoaceticus PHEA 2: Vitamin B12 metabolism
Organism: Acinetobacter calcoaceticus PHEA 2
15 reactions and 8 genes.

- adenosyl-cobyric acid + 1-Aminopropan-2-ol + ATP → Adenosyl cobinamide + ADP + H+ + phosphate in the cytosol. adenosylcobinamide-phosphate synthase (EC 6.3.1.10), encoded by 871585.3.1017_35.peg.
- Adenosyl cobinamide + ATP → Adenosyl cobinamide phosphate + ADP + H+ in the cytosol. Adenosyl cobinamide kinase (EC 2.7.1.156), encoded by g.3519.peg.172.
- Adenosyl cobinamide phosphate + GTP + H+ → Adenosine-GDP-cobinamide + Diphosphate in the cytosol. Adenosyl cobinamide phosphate guanyltransferase (EC 2.7.1.156), encoded by 871585.3.1017_35.peg.
- Adenosine-GDP-cobinamide + N1-(alpha-D-ribosyl)-5,6-dimethylbenzimidazole → Adenosylcobalamin + GMP + H+ in the cytosol. Adenosylcobalamin 5-phosphate synthase (EC 3.1.3.73), encoded by 871585.3.1021_37.peg.
- Adenosyl cobinamide + GTP → Adenosyl cobinamide phosphate + GDP + H+ in the cytosol. Adenosyl cobinamide kinase (GTP) (EC 2.7.1.156), encoded by g.3519.peg.172.
- ATP + Cobinamide + H+ ⇌ Adenosyl cobinamide + triphosphate(5-) in the cytosol. Cobinamide adenyltransferase (EC 2.5.1.17), no gene assigned.
- adenosyl-cobyric acid + D-1-Aminopropan-2-ol O-phosphate + ATP → Adenosyl cobinamide phosphate + ADP + H+ + phosphate in the cytosol. adenosylcobinamide-phosphate synthase (EC 6.3.1.10), encoded by 871585.3.1017_35.peg.
- 2 Cob(II)yrinate a,c diamide + NADH → 2 Cob(I)yrinate a,c diamide + H+ + NAD+ in the cytosol. cob(II)yrinic acid a,c-diamide reductase (EC 1.16.8.1), encoded by 871585.3.peg.2340.
- ATP + Cob(I)yrinate a,c diamide + H+ → Adenosyl cobyrinate diamide + triphosphate(5-) in the cytosol. cob(I)yrinic acid a,c-diamide adenosyltransferase (EC 2.5.1.17), encoded by 871585.3.2340_31.peg.
- 3 Fumarate + Protoporphyrinogen IX → Protoporphyrin + 3 Succinate in the cytosol. protoporphyrinogen oxidase (anaerobic) (EC 1.3.3.4), no gene assigned.
- N1-(5-Phospho-alpha-D-ribosyl)-5,6-dimethylbenzimidazole + H2O → phosphate + N1-(alpha-D-ribosyl)-5,6-dimethylbenzimidazole in the cytosol. alpha-ribazole 5-phosphate phosphatase (EC 3.1.3.-), encoded by g.3519.peg.329.
- S-Adenosyl-L-methionine + Uroporphyrinogen III ⇌ S-Adenosyl-L-homocysteine + H+ + Precorrin 1 in the cytosol. S adenosyl L methionine uroporphyrinogen III C methyltransferase, encoded by g.3519.peg.1869.
- S-Adenosyl-L-methionine + Precorrin 1 ⇌ S-Adenosyl-L-homocysteine + dihydrosirohydrochlorin in the cytosol. S adenosyl L methionine precorrin 1 C methyltransferase, encoded by g.3519.peg.1869.
- dihydrosirohydrochlorin + NAD+ → H+ + NADH + sirohydrochlorin in the cytosol. sirohydrochlorin dehydrogenase (NAD) (EC 1.3.1.76, 2.1.1.107), encoded by 871585.3.2176_1.peg or 871585.3.2176_1.peg.
- Fe2+ + sirohydrochlorin → 3 H+ + Siroheme in the cytosol. sirohydrochlorin ferrochelatase (EC 2.1.1.107, 1.3.1.76, 4.99.1.4), encoded by g.3519.peg.1869.

Genes: 871585.3.1017_35.peg, g.3519.peg.172, 871585.3.1021_37.peg, 871585.3.2340_31.peg, 871585.3.peg.2340, g.3519.peg.1869, g.3519.peg.329, 871585.3.2176_1.peg